AGORA2 Aeromonas veronii B565: Glutamate metabolism
Organism: Aeromonas veronii B565
11 reactions and 21 genes.

1. glutamate racemase (GLUR), EC 5.1.1.3
   D-Glutamate ⇌ L-glutamate  (cytosol)
   Genes: 998088.4.54.peg

2. 4-aminobutyrate transaminase (ABTAr), EC 2.6.1.19
   4-Aminobutanoate + 2-Oxoglutarate ⇌ L-glutamate + Succinic semialdehyde  (cytosol)
   Genes: g.3886.peg.2612

3. Glutamine Synthetase (GLNS), EC 6.3.1.2
   ATP + L-glutamate + Ammonium → ADP + L-glutamine + H+ + phosphate  (cytosol)
   Genes: 998088.4.3859_18.peg

4. glutaminase (GLUN), EC 1.4.1.13, 1.4.7.1, 3.5.1.2, 3.5.1.38, 4.3.3.6, 6.3.4.2, 6.3.5.2, 6.3.5.4, 6.3.5.5
   L-glutamine + H2O → L-glutamate + Ammonium  (cytosol)
   Genes: 998088.4.883.peg

5. Glutamate Decarboxylase (GLUDC), EC 4.1.1.15
   L-glutamate + H+ → 4-Aminobutanoate + CO2  (cytosol)
   Genes: g.3886.peg.1416 or g.3886.peg.3833 or g.3886.peg.2886

6. glutamate dehydrogenase (NAD) (GLUDxi), EC 1.4.1.4
   L-glutamate + H2O + NAD+ → 2-Oxoglutarate + H+ + NADH + Ammonium  (cytosol)
   Genes: 998088.4.1977_7.peg

7. L-Glutamate:NADP+ oxidoreductase (transaminating) (GLUOX), EC 1.4.1.13
   2 L-glutamate + NADP+ ⇌ 2-Oxoglutarate + L-glutamine + H+ + NADPH  (cytosol)
   Genes: (g.3886.peg.2917 or g.3886.peg.1576 or g.3886.peg.1469) and g.3886.peg.1324

8. glutamate synthase (NADH2) (GLUSx), EC 1.4.1.13
   2-Oxoglutarate + L-glutamine + H+ + NADH → 2 L-glutamate + NAD+  (cytosol)
   Genes: 998088.4.2423_1.peg or 998088.4.2424_2.peg or 998088.4.2712_2.peg or 998088.4.3528_2.peg

9. glutamate synthase (NADPH) (GLUSy), EC 1.4.1.13
   2-Oxoglutarate + L-glutamine + H+ + NADPH → 2 L-glutamate + NADP+  (cytosol)
   Genes: 998088.4.peg.2423 or 998088.4.peg.2424 or 998088.4.peg.2712 or 998088.4.peg.3528

10. 1-pyrroline-5-carboxylate dehydrogenase (P5CD), EC 1.5.1.12
   1-Pyrroline-5-carboxylate + 2 H2O + NAD+ → L-glutamate + H+ + NADH  (cytosol)
   Genes: g.3886.peg.3456

11. 1-pyrroline-5-carboxylate dehydrogenase (PUTA3), EC 1.5.1.12
   L-Glutamate 5-semialdehyde + H2O + NAD+ → L-glutamate + 2 H+ + NADH  (cytosol)
   Genes: g.3886.peg.3456